AGORA2 Acinetobacter lwoffii CIP 70 31: Fatty acid oxidation
Organism: Acinetobacter lwoffii CIP 70 31
19 reactions and 25 genes.

1. acetyl-CoA C-acyltransferase (butanoyl-CoA) (r), EC 2.3.1.16
   Acetyl-CoA + Butanoyl-CoA ⇌ 3-Oxohexanoyl-CoA + CoA  (cytosol)
   Genes: (F924_RS11430 or F924_RS07875 or F924_RS11460 or F924_RS00715 or F924_RS17400 or F924_RS15100) or (F924_RS00775 or F924_RS11460 or F924_RS15100 or WP_004278822.1 or WP_004281703.1 or F924_RS01200 or F924_RS11430 or F924_RS07875 or F924_RS00715 or F924_RS17400)

2. acetyl-CoA C-acyltransferase (hexanoyl-CoA) (r), EC 2.3.1.16
   Acetyl-CoA + Hexanoyl-CoA (n-C6:0CoA) ⇌ 3-Oxooctanoyl-CoA + CoA  (cytosol)
   Genes: F924_RS11430 or F924_RS11460 or F924_RS07875 or F924_RS17400 or F924_RS00715 or F924_RS15100

3. acetyl-CoA C-acyltransferase (octanoyl-CoA) (r), EC 2.3.1.16
   Acetyl-CoA + Octanoyl-CoA (n-C8:0CoA) ⇌ 3-Oxodecanoyl-CoA + CoA  (cytosol)
   Genes: F924_RS11460 or F924_RS07875 or F924_RS11430 or F924_RS15100 or F924_RS17400 or F924_RS00715

4. acetyl-CoA C-acyltransferase (decanoyl-CoA) (r), EC 2.3.1.16
   Acetyl-CoA + Decanoyl-CoA (n-C10:0CoA) ⇌ 3-Oxododecanoyl-CoA + CoA  (cytosol)
   Genes: F924_RS17400 or F924_RS00715 or F924_RS15100 or F924_RS11430 or F924_RS07875 or F924_RS11460

5. acetyl-CoA C-acyltransferase (dodecanoyl-CoA) (r), EC 2.3.1.16
   Acetyl-CoA + Dodecanoyl-CoA (n-C12:0CoA) ⇌ 3-Oxotetradecanoyl-CoA + CoA  (cytosol)
   Genes: F924_RS11430 or F924_RS07875 or F924_RS11460 or F924_RS00715 or F924_RS17400 or F924_RS15100

6. acetyl-CoA C-acyltransferase (tetradecanoyl-CoA) (r), EC 2.3.1.16
   Acetyl-CoA + Tetradecanoyl-CoA (n-C14:0CoA) ⇌ 3-oxopalmitoyl-CoA(4-) + CoA  (cytosol)
   Genes: F924_RS17400 or F924_RS00715 or F924_RS15100 or F924_RS11430 or F924_RS07875 or F924_RS11460

7. Acylcoa Hydrolase, Cis, Cis-11, 14-Eicosadienoyl Coenzyme A
   cis,cis-11,14-eicosadienoyl-CoA + H2O → CoA + Cis,Cis-11,14-Eicosadienoic Acid + H+  (cytosol)
   Genes: WP_004281841.1 or F924_RS15195 or F924_RS01900 or WP_004730710.1

8. (13Z,16Z)-Docosadi-13,16-enoyl-CoA hydrolase
   (13Z,16Z)-Docosadi-13,16-enoyl-CoA + H2O ⇌ CoA + 13,16-Docosadienoic acid + 2 H+  (cytosol)
   Genes: WP_004281841.1 or F924_RS15195 or F924_RS01900 or WP_004730710.1

9. fatty-acyl-ACP hydrolase, EC 3.1.2.21
   H2O + Octanoyl-ACP (n-C8:0ACP) → acyl carrier protein + H+ + octanoate (n-C8:0)  (cytosol)
   Genes: WP_004730710.1 or F924_RS01900 or F924_RS15195 or WP_004281841.1

10. Acetyl Coenzyme A Acp Transacylase, EC 2.3.1.38
   acyl carrier protein + Acetyl-CoA ⇌ Acetyl-ACP + CoA  (cytosol)
   Genes: F924_RS08235 and unknown gene

11. fatty-acyl-ACP hydrolase
   Decanoyl-ACP (n-C10:0ACP) + H2O ⇌ acyl carrier protein + caprate + H+  (cytosol)
   Genes: WP_004281841.1 or F924_RS15195 or F924_RS01900 or WP_004730710.1

12. Malonyl Coenzyme A-Acp Transacylase, EC 2.3.1.85
   acyl carrier protein + Malonyl-CoA ⇌ CoA + Malonyl-[acyl-carrier protein]  (cytosol)
   Genes: WP_004730620.1 or F924_RS14890

13. (3S)-3-Hydroxyacyl-CoA:NAD+ oxidoreductase
   (S)-3-Hydroxyacyl-CoA + NAD+ ⇌ 3-Oxoacyl-CoA + H+ + NADH  (cytosol)
   Genes: F924_RS17405 or F924_RS11465 or F924_RS14510 or F924_RS01195 or F924_RS07675

14. (S)-3-Hydroxybutanoyl-CoA:NADP+ oxidoreductase
   3-Hydroxybutanoyl-CoA + NADP+ ⇌ Acetoacetyl-CoA + 2 H+ + NADPH  (cytosol)
   Genes: F924_RS01195 or F924_RS14510

15. Palmitoyl Coenzyme A Hydrolase, EC 3.1.2.2
   clupanodonyl CoA + H2O → clupanodonic acid + CoA + H+  (cytosol)
   Genes: WP_004281841.1 or WP_004730710.1 or F924_RS01900 or F924_RS15195

16. Palmitoyl Coenzyme A Hydrolase, EC 3.1.2.2
   11Z,14Z,17Z-Eicosatrienoyl Coenzyme A + H2O → 11,14,17-Eicosatrienoic acid + CoA + H+  (cytosol)
   Genes: WP_004281841.1 or WP_004730710.1 or F924_RS15195 or F924_RS01900

17. Palmitoyl Coenzyme A Hydrolase, EC 3.1.2.2
   adrenyl coenzyme A + H2O → adrenic acid + CoA + H+  (cytosol)
   Genes: F924_RS01900 or F924_RS15195 or WP_004730710.1 or WP_004281841.1

18. (9S,10S)-10-hydroxy-9-(phosphonooxy)octadecanoate phosphohydrolase
   H2O + (9S,10S)-10-Hydroxy-9-(phosphonooxy)octadecanoate ⇌ (9S,10S)-9,10-Dihydroxyoctadecanoate + H+ + phosphate  (cytosol)
   Genes: F924_RS14575

19. Palmitoyl-CoA:retinol O-acyltransferase
   O2 + Palmitoyl-CoA (n-C16:0CoA) + All-trans-Retinol → Retinyl Palmitate + CoA + H2O  (cytosol)
   Genes: F924_RS06770 or WP_005103170.1

Genes: F924_RS11430, F924_RS07875, F924_RS11460, F924_RS00715, F924_RS17400, F924_RS15100, F924_RS00775, WP_004278822.1, WP_004281703.1, F924_RS01200, F924_RS08235, WP_004281841.1, F924_RS15195, F924_RS01900, WP_004730710.1, F924_RS17405, F924_RS11465, F924_RS14510, F924_RS01195, F924_RS07675, F924_RS14575, WP_004730620.1, F924_RS14890, F924_RS06770, WP_005103170.1